# Cardiolipin Biosynthesis CL(14:0/21:0/i-21:0/a-25:0) (SMP0276867)

Organism: Mus musculus
Category: Metabolite Pathway / Metabolic
Propagated by homology from SMP0202473

## Summary
Cardiolipin (CL) is an important component of the inner mitochondrial membrane where it constitutes about 20% of the total lipid composition. It is essential for the optimal function of numerous enzymes that are involved in mitochondrial energy metabolism (Wikipedia). Cardiolipin biosynthesis occurs mainly in the mitochondria, but there also exists an alternative synthesis route for CDP-diacylglycerol that takes place in the endoplasmic reticulum. This second route may supplement this pathway. All membrane-localized enzymes are coloured dark green in the image. First, dihydroxyacetone phosphate (or glycerone phosphate) from glycolysis is used by the cytosolic enzyme glycerol-3-phosphate dehydrogenase [NAD(+)] to synthesize sn-glycerol 3-phosphate. Second, the mitochondrial outer membrane enzyme glycerol-3-phosphate acyltransferase esterifies an acyl-group to the sn-1 position of sn-glycerol 3-phosphate to form 1-acyl-sn-glycerol 3-phosphate (lysophosphatidic acid or LPA). Third, the enzyme 1-acyl-sn-glycerol-3-phosphate acyltransferase converts LPA into phosphatidic acid (PA or 1,2-diacyl-sn-glycerol 3-phosphate) by esterifying an acyl-group to the sn-2 position of the glycerol backbone. PA is then transferred to the inner mitochondrial membrane to continue cardiolipin synthesis. Fourth, magnesium-dependent phosphatidate cytidylyltransferase catalyzes the conversion of PA into CDP-diacylglycerol. Fifth, CDP-diacylglycerol--glycerol-3-phosphate 3-phosphatidyltransferase synthesizes phosphatidylglycerophosphate (PGP). Sixth, phosphatidylglycerophosphatase and protein-tyrosine phosphatase dephosphorylates PGP to form phosphatidylglycerol (PG). Last, cardiolipin synthase catalyzes the synthesis of cardiolipin by transferring a phosphatidyl group from a second CDP-diacylglycerol to PG. It requires a divalent metal cation cofactor.

## References
PMID 3027100, PMID 3755721, PMID 3015943, PMID 1721057, PMID 16682971, PMID 16141072